One subsystem of Path2Models BMID000000141443, a genome-scale metabolic model of Neisseria meningitidis serogroup C / serotype 2a (strain ATCC 700532 / FAM18): 20 reactions and 28 genes.
The model assigns no subsystems; reactions are grouped by the KEGG pathway of their KEGG reaction, so a group may be only a fragment of its pathway. Arrows are two-way because the pipeline did not curate directions.

1. pyruvate:pyruvate acetaldehydetransferase (decarboxylating), EC 2.2.1.6, 4.1.3.18
   H(+) + 2 pyruvate <=> CO(2) + 2-acetyllactate  (intracellular)
   Genes: NMC1496 or NMC1497 or MetaCyc_GJDX_1409_MONOMER or MetaCyc_GJDX_1410_MONOMER

2. 2,3-Dihydroxy-3-methylbutanoate:NADP+ oxidoreductase (isomerizing), EC 1.1.1.86
   H(+) + 2-acetyllactate + NADPH <=> NADP(+) + 2,3-dihydroxy-3-methylbutanoate  (intracellular)
   Genes: NMC1494 or MetaCyc_GJDX_1407_MONOMER

3. 2,3-Dihydroxy-3-methylbutanoate hydro-lyase, EC 4.2.1.9
   2,3-dihydroxy-3-methylbutanoate <=> H2O + 3-methyl-2-oxobutanoate  (intracellular)
   Genes: NMC1090 or MetaCyc_GJDX_1048_MONOMER

4. L-Valine:2-oxoglutarate aminotransferase, EC 2.6.1.42, 2.6.1.6
   3-methyl-2-oxobutanoate + L-glutamate <=> L-valine zwitterion + 2-oxoglutarate  (intracellular)
   Genes: NMC1833 or NMC0395 or NMC1410 or MetaCyc_GJDX_1731_MONOMER

5. 5,10-Methylenetetrahydrofolate:3-methyl-2-oxobutanoate hydroxymethyltransferase, EC 2.1.2.11
   (6R)-5,10-methylenetetrahydrofolate + H2O + 3-methyl-2-oxobutanoate <=> (6S)-5,6,7,8-tetrahydrofolate + 2-dehydropantoate  (intracellular)
   Genes: NMC0811 or MetaCyc_GJDX_792_MONOMER

6. (R)-Pantoate:NADP+ 2-oxidoreductase, EC 1.1.1.169
   H(+) + NADPH + 2-dehydropantoate <=> NADP(+) + (R)-pantoate  (intracellular)

7. (R)-Pantoate:beta-alanine ligase (AMP-forming), EC 6.3.2.1
   H(+) + diphosphate(3-) + AMP + (R)-pantothenate <=> beta-alanine zwitterion + ATP + (R)-pantoate  (intracellular)
   Genes: NMC0812 or MetaCyc_GJDX_793_MONOMER

8. L-aspartate 1-carboxy-lyase (beta-alanine-forming), EC 4.1.1.11, 4.1.1.15
   H(+) + L-aspartate(1-) <=> CO(2) + beta-alanine zwitterion  (intracellular)
   Genes: NMC1216 or MetaCyc_GJDX_1162_MONOMER

9. Pantothenate amidohydrolase, EC 3.5.1.22
   H2O + (R)-pantothenate <=> beta-alanine zwitterion + (R)-pantoate  (intracellular)
   Genes: NMC0812

10. N-[(R)-4'-Phosphopantothenoyl]-L-cysteine carboxy-lyase, EC 4.1.1.36
   H(+) + N-[(R)-4-phosphonatopantothenoyl]-L-cysteinate <=> CO(2) + D-pantetheine 4'-phosphate  (intracellular)
   Genes: NMC1576 or MetaCyc_GJDX_1491_MONOMER

11. ATP:pantothenate 4'-phosphotransferase, EC 2.7.1.33, 2.7.1.34
   H(+) + D-pantetheine 4'-phosphate + ADP <=> pantetheine + ATP  (intracellular)
   Genes: NMC2054

12. ATP:pantetheine-4'-phosphate adenylyltransferase, EC 2.7.7.3
   H(+) + ATP + D-pantetheine 4'-phosphate <=> diphosphate(3-) + 3'-dephospho-CoA(2-)  (intracellular)
   Genes: NMC1998 or MetaCyc_GJDX_1894_MONOMER

13. ATP:dephospho-CoA 3'-phosphotransferase, EC 2.7.1.24
   H(+) + CoA + ADP <=> ATP + 3'-dephospho-CoA(2-)  (intracellular)
   Genes: NMC1841 or MetaCyc_GJDX_1737_MONOMER

14. Dephospho-CoA nucleotidohydrolase, EC 3.6.1.9
   H2O + 3'-dephospho-CoA(2-) <=> 2 H(+) + AMP + D-pantetheine 4'-phosphate  (intracellular)
   Genes: NMC1998

15. [Acyl-carrier-protein] 4'-pantetheine-phosphohydrolase, EC 3.1.4.14
   H2O + holo-[acyl-carrier protein] <=> apo-[acyl-carrier protein] + D-pantetheine 4'-phosphate  (intracellular)

16. CoA:apo-[acyl-carrier-protein] pantetheinephosphotransferase, EC 2.7.8.-, 2.7.8.7
   CoA + apo-[acyl-carrier protein] <=> adenosine 3',5'-bisphosphate + holo-[acyl-carrier protein]  (intracellular)
   Genes: NMC1700 or MetaCyc_GJDX_1605_MONOMER

17. (R)-4'-Phosphopantothenate:L-cysteine ligase, EC 6.3.2.5
   H(+) + diphosphate(3-) + AMP + N-[(R)-4-phosphonatopantothenoyl]-L-cysteinate <=> ATP + (R)-4'-phosphopantothenate + L-cysteine zwitterion  (intracellular)
   Genes: NMC1576

18. (R)-4'-Phosphopantothenate:L-cysteine ligase, EC 6.3.2.5
   (R)-4'-phosphopantothenate + L-cysteine zwitterion + CTP(3-) <=> H(+) + diphosphate(3-) + CMP + N-[(R)-4-phosphonatopantothenoyl]-L-cysteinate  (intracellular)
   Genes: NMC1576 or MetaCyc_GJDX_1491_MONOMER

19. ATP:pantothenate 4'-phosphotransferase, EC 2.7.1.33
   H(+) + N-[(R)-4-phosphonatopantothenoyl]-L-cysteinate + ADP <=> ATP + N-[(R)-pantothenoyl]-L-cysteinate  (intracellular)
   Genes: NMC2054

20. ATP:pantothenate 4'-phosphotransferase, EC 2.7.1.33
   H(+) + (R)-4'-phosphopantothenate + ADP <=> ATP + (R)-pantothenate  (intracellular)
   Genes: NMC2054 or MetaCyc_GJDX_1951_MONOMER

Subsystem: Pantothenate and CoA biosynthesis